Cardiolipin Biosynthesis CL(18:1(9Z)/22:5(4Z,7Z,10Z,13Z,16Z)/20:5(5Z,8Z,11Z,14Z,17Z)/16:0) (SMP0216041, PW217734)

Organism: Homo sapiens
Category: Metabolic

Description:
Cardiolipin (CL) is an important component of the inner mitochondrial membrane where it constitutes about 20% of the total lipid composition. It is essential for the optimal function of numerous enzymes that are involved in mitochondrial energy metabolism (Wikipedia). Cardiolipin biosynthesis occurs mainly in the mitochondria, but there also exists an alternative synthesis route for CDP-diacylglycerol that takes place in the endoplasmic reticulum. This second route may supplement this pathway. All membrane-localized enzymes are coloured dark green in the image. First, dihydroxyacetone phosphate (or glycerone phosphate) from glycolysis is used by the cytosolic enzyme glycerol-3-phosphate dehydrogenase [NAD(+)] to synthesize sn-glycerol 3-phosphate. Second, the mitochondrial outer membrane enzyme glycerol-3-phosphate acyltransferase esterifies an acyl-group to the sn-1 position of sn-glycerol 3-phosphate to form 1-acyl-sn-glycerol 3-phosphate (lysophosphatidic acid or LPA). Third, the enzyme 1-acyl-sn-glycerol-3-phosphate acyltransferase converts LPA into phosphatidic acid (PA or 1,2-diacyl-sn-glycerol 3-phosphate) by esterifying an acyl-group to the sn-2 position of the glycerol backbone. PA is then transferred to the inner mitochondrial membrane to continue cardiolipin synthesis. Fourth, magnesium-dependent phosphatidate cytidylyltransferase catalyzes the conversion of PA into CDP-diacylglycerol. Fifth, CDP-diacylglycerol--glycerol-3-phosphate 3-phosphatidyltransferase synthesizes phosphatidylglycerophosphate (PGP). Sixth, phosphatidylglycerophosphatase and protein-tyrosine phosphatase dephosphorylates PGP to form phosphatidylglycerol (PG). Last, cardiolipin synthase catalyzes the synthesis of cardiolipin by transferring a phosphatidyl group from a second CDP-diacylglycerol to PG. It requires a divalent metal cation cofactor.

Proteins:
Glycerol-3-phosphate dehydrogenase [NAD(+)], cytoplasmic (GPD1, P21695); 1-Acyl-sn-glycerol-3-phosphate acyltransferase epsilon (AGPAT5, Q9NUQ2); Phosphatidate cytidylyltransferase 2 (CDS2, O95674); CDP-diacylglycerol--glycerol-3-phosphate 3-phosphatidyltransferase, mitochondrial (PGS1, Q32NB8); Phosphatidylglycerophosphatase and protein-tyrosine phosphatase 1 (PTPMT1, Q8WUK0); Cardiolipin synthase (CRLS1, Q9UJA2); Glycerol-3-phosphate acyltransferase

Genes in the diagram:
GPAM

Metabolites:
CDP-DG(18:1(9Z)/22:5(4Z,7Z,10Z,13Z,16Z)); Coenzyme A; Cytidine monophosphate; Cytidine triphosphate; Dihydroxyacetone phosphate; Glycerol 3-phosphate; Hydrogen Ion; LysoPA(18:1(9Z)/0:0); NAD; NADH; Oleoyl-CoA; Osbondoyl-CoA; PA(18:1(9Z)/22:5(4Z,7Z,10Z,13Z,16Z)); PG(16:0/16:0); PGP(18:1(9Z)/22:5(4Z,7Z,10Z,13Z,16Z)); Phosphate; Pyrophosphate; Water

Reactions among these elements:
1. Dihydroxyacetone phosphate + NADH => Glycerol 3-phosphate + NAD; enzyme: Glycerol-3-phosphate dehydrogenase [NAD(+)], cytoplasmic (GPD1)
2. Oleoyl-CoA + Glycerol 3-phosphate => Coenzyme A + LysoPA(18:1(9Z)/0:0); enzyme: Glycerol-3-phosphate acyltransferase (GPAM), glycerol-3-phosphate acyltransferase
3. LysoPA(18:1(9Z)/0:0) + Osbondoyl-CoA => PA(18:1(9Z)/22:5(4Z,7Z,10Z,13Z,16Z)) + Coenzyme A; enzyme: 1-Acyl-sn-glycerol-3-phosphate acyltransferase epsilon (AGPAT5)
4. Cytidine triphosphate + PA(18:1(9Z)/22:5(4Z,7Z,10Z,13Z,16Z)) => Pyrophosphate + CDP-DG(18:1(9Z)/22:5(4Z,7Z,10Z,13Z,16Z)); enzyme: Phosphatidate cytidylyltransferase 2 (CDS2)
5. CDP-DG(18:1(9Z)/22:5(4Z,7Z,10Z,13Z,16Z)) + Glycerol 3-phosphate => PGP(18:1(9Z)/22:5(4Z,7Z,10Z,13Z,16Z)) + Cytidine monophosphate; enzyme: CDP-diacylglycerol--glycerol-3-phosphate 3-phosphatidyltransferase, mitochondrial (PGS1)

References:
PMID 16678169, PMID 21173190, PMID 22409430, PMID 18238778, PMID 16460752, PMID 24549054, PMID 7772607, PMID 14702039, PMID 17974005